Pathway: Glycolysis / Gluconeogenesis - Lactobacillus delbrueckii subsp. bulgaricus 2038
KEGG pathway ldl00010
Organism: Lactobacillus delbrueckii subsp. bulgaricus 2038 (Prokaryotes > Bacteria > Bacilli > Lactobacillus)
Projected from a reference pathway through KEGG orthologs, so not all of it need apply to this organism.
Class: Metabolism > Carbohydrate metabolism

Glycolysis (Embden-Meyerhof pathway), glucose => pyruvate (module M00001, complete in this genome)
(1) alpha-D-Glucose => alpha-D-Glucose 6-phosphate. ATP + alpha-D-Glucose <=> ADP + alpha-D-Glucose 6-phosphate (R01786, EC 2.7.1.2). Catalysed by glucokinase: LBU_0083.
(2) alpha-D-Glucose 6-phosphate <=> D-Fructose 6-phosphate (R13199, EC 5.3.1.9). Catalysed by glucose-6-phosphate isomerase: LBU_0587.
(3) D-Fructose 6-phosphate => D-Fructose 1,6-bisphosphate. ATP + D-Fructose 6-phosphate <=> ADP + D-Fructose 1,6-bisphosphate (R00756, EC 2.7.1.11). Catalysed by 6-phosphofructokinase 1: LBU_0716; ATP-dependent phosphofructokinase / diphosphate-dependent phosphofructokinase: LBU_1502.
(4) D-Fructose 1,6-bisphosphate <=> Glycerone phosphate + D-Glyceraldehyde 3-phosphate (R01068, EC 4.1.2.13). Catalysed by fructose-bisphosphate aldolase, class II: LBU_1325.
(5) Glycerone phosphate <=> D-Glyceraldehyde 3-phosphate. D-Glyceraldehyde 3-phosphate <=> Glycerone phosphate (R01015, EC 5.3.1.1). Catalysed by triosephosphate isomerase (TIM): LBU_0534.
(6) D-Glyceraldehyde 3-phosphate <=> 3-Phospho-D-glyceroyl phosphate. D-Glyceraldehyde 3-phosphate + Orthophosphate + NAD+ <=> 3-Phospho-D-glyceroyl phosphate + NADH + H+ (R01061, EC 1.2.1.12). Catalysed by glyceraldehyde 3-phosphate dehydrogenase (phosphorylating): LBU_0532.
(7) 3-Phospho-D-glyceroyl phosphate <=> 3-Phospho-D-glycerate. ATP + 3-Phospho-D-glycerate <=> ADP + 3-Phospho-D-glyceroyl phosphate (R01512, EC 2.7.2.3). Catalysed by phosphoglycerate kinase: LBU_0533.
(8) 3-Phospho-D-glycerate <=> 2-Phospho-D-glycerate. 2-Phospho-D-glycerate <=> 3-Phospho-D-glycerate (R01518, EC 5.4.2.11). Catalysed by 2,3-bisphosphoglycerate-dependent phosphoglycerate mutase: LBU_0185, LBU_1477.
(9) 2-Phospho-D-glycerate <=> Phosphoenolpyruvate. 2-Phospho-D-glycerate <=> Phosphoenolpyruvate + H2O (R00658, EC 4.2.1.11). Catalysed by enolase 1/2/3: LBU_1106.
(10) Phosphoenolpyruvate => Pyruvate. ATP + Pyruvate <=> ADP + Phosphoenolpyruvate (R00200, EC 2.7.1.40). Catalysed by pyruvate kinase: LBU_0717.

Further reactions
* Oxaloacetate => Phosphoenolpyruvate. ATP + Oxaloacetate <=> ADP + Phosphoenolpyruvate + CO2 (R00341, EC 4.1.1.49). Catalysed by phosphoenolpyruvate carboxykinase (ATP): LBU_0686.
* beta-D-Glucose => beta-D-Glucose 6-phosphate. ATP + beta-D-Glucose <=> ADP + beta-D-Glucose 6-phosphate (R01600, EC 2.7.1.2). Catalysed by glucokinase: LBU_0083.
* alpha-D-Glucose 6-phosphate <=> beta-D-Glucose 6-phosphate (R02739, EC 5.3.1.9). Catalysed by glucose-6-phosphate isomerase: LBU_0587.
* alpha-D-Glucose 6-phosphate <=> beta-D-Fructose 6-phosphate (R02740, EC 5.3.1.9). Catalysed by glucose-6-phosphate isomerase: LBU_0587.
* D-Fructose 6-phosphate <=> D-Fructose 1,6-bisphosphate. Diphosphate + D-Fructose 6-phosphate <=> Orthophosphate + D-Fructose 1,6-bisphosphate (R00764, EC 2.7.1.90). Catalysed by ATP-dependent phosphofructokinase / diphosphate-dependent phosphofructokinase: LBU_1502.
* D-Glyceraldehyde 3-phosphate => 3-Phospho-D-glycerate. D-Glyceraldehyde 3-phosphate + NADP+ + H2O <=> 3-Phospho-D-glycerate + NADPH + H+ (R01058, EC 1.2.1.9). Catalysed by glyceraldehyde-3-phosphate dehydrogenase (NADP+): LBU_1008.
* Pyruvate <=> Phosphoenolpyruvate. ATP + Pyruvate + H2O <=> AMP + Phosphoenolpyruvate + Orthophosphate (R00199, EC 2.7.9.2). Catalysed by pyruvate, water dikinase: LBU_1340.
* (S)-Lactate <=> Pyruvate. (S)-Lactate + NAD+ <=> Pyruvate + NADH + H+ (R00703, EC 1.1.1.27). Catalysed by L-lactate dehydrogenase: LBU_0059, LBU_0084.
* D-Glucose 1-phosphate <=> alpha-D-Glucose 6-phosphate (R00959, EC 5.4.2.2). Catalysed by phosphoglucomutase: LBU_1503.
* D-Glucose => alpha-D-Glucose 6-phosphate. Protein N(pi)-phospho-L-histidine + D-Glucose <=> Protein histidine + alpha-D-Glucose 6-phosphate (R02738, EC 2.7.1.199). Catalysed by sugar PTS system EIIA component: LBU_0797, LBU_1685.
* Salicin => Salicin 6-phosphate. Protein N(pi)-phospho-L-histidine + Salicin <=> Protein histidine + Salicin 6-phosphate (R04394, EC 2.7.1.-). Catalysed by sugar PTS system EIIA component: LBU_0797, LBU_1685.
* Salicin 6-phosphate => beta-D-Glucose 6-phosphate. Salicin 6-phosphate + H2O <=> Salicyl alcohol + beta-D-Glucose 6-phosphate (R05134, EC 3.2.1.86). Catalysed by 6-phospho-beta-glucosidase: LBU_0237.
* Arbutin => Arbutin 6-phosphate. Protein N(pi)-phospho-L-histidine + Arbutin <=> Protein histidine + Arbutin 6-phosphate (R05132, EC 2.7.1.-). Catalysed by sugar PTS system EIIA component: LBU_0797, LBU_1685.
* Arbutin 6-phosphate => beta-D-Glucose 6-phosphate. Arbutin 6-phosphate + H2O <=> Hydroquinone + beta-D-Glucose 6-phosphate (R05133, EC 3.2.1.86). Catalysed by 6-phospho-beta-glucosidase: LBU_0237.

Modules complete in this genome
* Glycolysis, core module involving three-carbon compounds (M00002)
* Glycolysis (Embden-Meyerhof pathway), glucose => pyruvate (M00001)
